Starch and sucrose metabolism in Clostridium sp. CAG:127
Subsystem of 1262774.0 (lanl/friendlyNets), a genome-scale metabolic model of Clostridium sp. CAG:127. It holds 10 reactions and 11 genes.
The model file names no subsystems; reactions are grouped by the subsystem or pathway that their identifiers have in BiGG, VMH, KEGG or MetaCyc, so a group may be only a fragment of its pathway.

- Maltose + H2O → 2 D-Glucose in the cytosol. maltose glucohydrolase (EC 3.2.1.20), encoded by CCZ05469.1.
- Maltose + Maltotetraose ⇌ D-Glucose + Maltopentaose in the cytosol. Amylomaltase (maltotetraose) (EC 2.4.1.25, 2.4.1.8, 3.2.1.20), encoded by CCZ07875.1 or CCZ09431.1.
- Phosphate + Maltose ⇌ beta-D-Glucose 1-phosphate + D-Glucose in the cytosol. Maltose:phosphate 1-beta-D-glucosyltransferase (EC 2.4.1.8), encoded by CCZ09422.1 or CCZ05435.1.
- Maltose + Maltopentaose ⇌ Maltohexaose + D-Glucose in the cytosol. Amylomaltase (maltopentaose) (EC 2.4.1.25, 2.4.1.8, 3.2.1.20), encoded by CCZ07875.1 or CCZ09431.1.
- Amylotriose + Maltose ⇌ D-Glucose + Maltotetraose in the cytosol. Amylomaltase (maltotriose) (EC 2.4.1.25, 2.4.1.8, 3.2.1.20), encoded by CCZ07875.1 or CCZ09431.1.
- Phosphate + CELB ⇌ D-Glucose + Glucose-1-phosphate in the cytosol. cellobiose:phosphate alpha-D-glucosyltransferase (EC 2.4.1.20), encoded by CCZ07620.1.
- ATP + Glucose-1-phosphate → ADPglucose + PPi in the cytosol. ATP:alpha-D-glucose-1-phosphate adenylyltransferase (EC 2.7.7.27), encoded by CCZ06136.1 or CCZ06137.1.
- CTP + Glucose-1-phosphate → PPi + CDP-glucose in the cytosol. CTP:alpha-D-glucose-1-phosphate cytidylyltransferase (EC 2.7.7.33), encoded by CCZ07426.1.
- beta-D-Glucose 1-phosphate ⇌ beta-D-Glucose 6-phosphate in the cytosol. beta-D-Glucose 1-phosphate 1,6-phosphomutase (EC 5.4.2.6), encoded by CCZ08306.1.
- CELB + H2O → 2 D-Glucose in the cytosol. cellobiose glucohydrolase (EC 3.2.1.21, 3.2.1.74), encoded by CCZ06363.1.